Membrane Transport in Bacillus subtilis subsp. subtilis str. 168 (part 3 of 3)
Subsystem of Model Exported from COBRA Toolbox (felipeg210303/GEMcompare), a genome-scale metabolic model of Bacillus subtilis subsp. subtilis str. 168. It holds 222 reactions and 256 genes.

- ATP|Adenosine 5'-triphosphate|atp + H2O|Water|HO-|OH-|h2o + Thiamin|Thiamine|Vitamin B1|Aneurin|Antiberiberi factor|thiamine|THI, extracellular → ADP|Adenosine 5'-diphosphate|adp + H+|h+ + Orthophosphate|Phosphate|Phosphoric acid|Orthophosphoric acid|phosphate|pi + Thiamin|Thiamine|Vitamin B1|Aneurin|Antiberiberi factor|thiamine|THI in the unknown or cytosol or extracellular. Duplicated ATPase component YkoD of energizing module of thiamin-regulated ECF transporter for hydroxyMethylPyrimidine;Transmembrane component YkoC of energizing module of thiamin-regulated ECF transporter for hydroxyMethylPyrimidine(BSU13210);Substrate-specific component YkoE of thiamin-regulated ECF transporter for hydroxyMethylPyrimidine(BSU13230);Additional substrate-binding component of thiamin-regulated ECF transporter for hydroxyMethylPyrimidine(BSU13240) (EC 7.6.2.p), encoded by thiX [BSU13210] and thiW [BSU13220] and thiV [BSU13230] and thiU [BSU13240].
- ATP|Adenosine 5'-triphosphate|atp + Betaine|Trimethylaminoacetate|Glycine betaine|N,N,N-Trimethylglycine|Trimethylammonioacetate|betaine|BET, extracellular + H2O|Water|HO-|OH-|h2o → ADP|Adenosine 5'-diphosphate|adp + Betaine|Trimethylaminoacetate|Glycine betaine|N,N,N-Trimethylglycine|Trimethylammonioacetate|betaine|BET + H+|h+ + Orthophosphate|Phosphate|Phosphoric acid|Orthophosphoric acid|phosphate|pi in the unknown or cytosol or extracellular. Glycine betaine ABC transport system, ATP-binding protein OpuAA (EC 3.6.3.32);Glycine betaine ABC transport system, permease protein OpuAB(BSU02990);Glycine betaine ABC transport system, glycine betaine-binding protein OpuAC(BSU03000) (EC 3.A.1.12.-), encoded by opuAA [BSU02980] and opuAB [BSU02990] and opuAC [BSU03000].
- ATP|Adenosine 5'-triphosphate|atp + Fe3+|Fe(III)|Ferric ion|Iron(3+)|fe3, extracellular + H2O|Water|HO-|OH-|h2o → ADP|Adenosine 5'-diphosphate|adp + Fe3+|Fe(III)|Ferric ion|Iron(3+)|fe3 + H+|h+ + Orthophosphate|Phosphate|Phosphoric acid|Orthophosphoric acid|phosphate|pi in the unknown or cytosol or extracellular. Iron compound ABC uptake transporter ATP-binding protein;component of iron-uptake system(BSU01610);component of iron-uptake system(BSU01620);component of iron-uptake system(BSU01630);Iron compound ABC uptake transporter permease protein(BSU03800);Iron compound ABC uptake transporter permease protein(BSU03810);Iron compound ABC uptake transporter substrate-binding protein(BSU03830) (EC 3.6.3.30, 7.2.2.e), encoded by (pbtN [BSU03800] and pbtO [BSU03810] and pbtP [BSU03820] and pbtQ [BSU03830]) or (feuC [BSU01610] and feuB [BSU01620] and feuA [BSU01630]).
- ATP|Adenosine 5'-triphosphate|atp + H2O|Water|HO-|OH-|h2o + L-Methionine|Methionine|L-2-Amino-4methylthiobutyric acid|2-Amino-4-(methylthio)butyric acid|L-methionine|methionine|l-methionine, extracellular → ADP|Adenosine 5'-diphosphate|adp + H+|h+ + L-Methionine|Methionine|L-2-Amino-4methylthiobutyric acid|2-Amino-4-(methylthio)butyric acid|L-methionine|methionine|l-methionine + Orthophosphate|Phosphate|Phosphoric acid|Orthophosphoric acid|phosphate|pi in the unknown or cytosol or extracellular. Methionine ABC transporter ATP-binding protein;ABC transporter, ATP-binding protein(BSU09070);ABC transporter, ATP-binding protein(BSU09080);Methionine ABC transporter substrate-binding protein(BSU09110);ABC transporter, permease protein(BSU30410);ABC transporter, ATP-binding protein(BSU30450);Methionine ABC transporter substrate-binding protein(BSU32730);Methionine ABC transporter permease protein(BSU32740) (EC 3.6.3.22), encoded by (metQ [BSU32730] and metP [BSU32740] and metN [BSU32750]) or (yhcG [BSU09070] and yhcH [BSU09080] and yhcJ [BSU09110]) or (ytrF [BSU30410] and ytrE [BSU30420] and ytrB [BSU30450]).
- ATP|Adenosine 5'-triphosphate|atp + Biotin|D-Biotin|Vitamin H|Coenzyme R|BIOT|biotin, extracellular + H2O|Water|HO-|OH-|h2o → ADP|Adenosine 5'-diphosphate|adp + Biotin|D-Biotin|Vitamin H|Coenzyme R|BIOT|biotin + H+|h+ + Orthophosphate|Phosphate|Phosphoric acid|Orthophosphoric acid|phosphate|pi in the unknown or cytosol or extracellular. Substrate-specific component BioY of biotin ECF transporter, encoded by bioY [BSU10370] or bioYB [BSU32030].
- ATP|Adenosine 5'-triphosphate|atp + L-Cysteine|L-2-Amino-3-mercaptopropionic acid|L-cysteine|l-cysteine, extracellular + H2O|Water|HO-|OH-|h2o → ADP|Adenosine 5'-diphosphate|adp + L-Cysteine|L-2-Amino-3-mercaptopropionic acid|L-cysteine|l-cysteine + H+|h+ + Orthophosphate|Phosphate|Phosphoric acid|Orthophosphoric acid|phosphate|pi in the unknown or cytosol or extracellular. amino acid ABC transporter, ATP-binding protein;amino acid ABC transporter, permease protein(BSU39490);Cysteine ABC transporter, substrate-binding protein(BSU39500) (EC 3.6.3.21), encoded by yxeO [BSU39480] and yxeN [BSU39490] and yxeM [BSU39500].
- ATP|Adenosine 5'-triphosphate|atp + L-Cystine|L-Dicysteine|L-alpha-Diamino-beta-dithiolactic acid|L-cystine, extracellular + H2O|Water|HO-|OH-|h2o → ADP|Adenosine 5'-diphosphate|adp + L-Cystine|L-Dicysteine|L-alpha-Diamino-beta-dithiolactic acid|L-cystine + H+|h+ + Orthophosphate|Phosphate|Phosphoric acid|Orthophosphoric acid|phosphate|pi in the unknown or cytosol or extracellular. amino acid ABC transporter, ATP-binding protein;amino acid ABC transporter, permease protein(BSU39490);Cysteine ABC transporter, substrate-binding protein(BSU39500), encoded by yxeO [BSU39480] and yxeN [BSU39490] and yxeM [BSU39500].
- H2O|Water|HO-|OH-|h2o → H2O|Water|HO-|OH-|h2o, extracellular in the unknown or cytosol or extracellular. H2Ot5, no gene assigned.
- ARSENOBETAINE, extracellular + ATP|Adenosine 5'-triphosphate|atp + H2O|Water|HO-|OH-|h2o → ADP|Adenosine 5'-diphosphate|adp + ARSENOBETAINE + H+|h+ + Orthophosphate|Phosphate|Phosphoric acid|Orthophosphoric acid|phosphate|pi in the unknown or cytosol or extracellular. Glycine betaine ABC transport system, ATP-binding protein OpuAA (EC 3.6.3.32);Glycine betaine ABC transport system, permease protein OpuAB(BSU02990);Glycine betaine ABC transport system, glycine betaine-binding protein OpuAC(BSU03000), encoded by opuAA [BSU02980] and opuAB [BSU02990] and opuAC [BSU03000].
- ATP|Adenosine 5'-triphosphate|atp + Cob(II)alamin|Vitamin B12r, extracellular + H2O|Water|HO-|OH-|h2o → ADP|Adenosine 5'-diphosphate|adp + Cob(II)alamin|Vitamin B12r + H+|h+ + Orthophosphate|Phosphate|Phosphoric acid|Orthophosphoric acid|phosphate|pi in the unknown or cytosol or extracellular. Adenosylcobinamide amidohydrolase (EC 3.5.1.90)|Vitamin B12 ABC transporter, ATPase component BtuD;Vitamin B12 ABC transporter, permease component BtuC(BSU33170);Vitamin B12 ABC transporter, B12-binding component BtuF(BSU33180) (EC 3.6.3.33), encoded by yvrA [BSU33160] and yvrB [BSU33170] and yvrC [BSU33180].
- ATP|Adenosine 5'-triphosphate|atp + Cadmium|Cd2+ + H2O|Water|HO-|OH-|h2o → ADP|Adenosine 5'-diphosphate|adp + Cadmium|Cd2+, extracellular + H+|h+ + Orthophosphate|Phosphate|Phosphoric acid|Orthophosphoric acid|phosphate|pi in the unknown or cytosol or extracellular. Copper-translocating P-type ATPase (EC 3.6.3.4)|Lead, cadmium, zinc and mercury transporting ATPase (EC 3.6.3.3) (EC 3.6.3.5) (EC 3.6.3.46, 3.A.3.-.-), encoded by pfeT [BSU13850] or cadA [BSU33490].
- ATP|Adenosine 5'-triphosphate|atp + Copper2|Cu2+|Cu(II)|Cu(II)|Copper1|Cu1+|Cu(I)|Cu+|Copper + H2O|Water|HO-|OH-|h2o → ADP|Adenosine 5'-diphosphate|adp + Copper2|Cu2+|Cu(II)|Cu(II)|Copper1|Cu1+|Cu(I)|Cu+|Copper, extracellular + H+|h+ + Orthophosphate|Phosphate|Phosphoric acid|Orthophosphoric acid|phosphate|pi in the unknown or cytosol or extracellular. Copper-translocating P-type ATPase (EC 3.6.3.4);Copper resistance protein D(BSU03950) (EC 3.6.3.-, 3.A.3.-.-), encoded by cutJ [BSU03950] or copA [BSU33500].
- ATP|Adenosine 5'-triphosphate|atp + Cys-Gly|L-Cysteinylglycine, extracellular + H2O|Water|HO-|OH-|h2o → ADP|Adenosine 5'-diphosphate|adp + Cys-Gly|L-Cysteinylglycine + H+|h+ + Orthophosphate|Phosphate|Phosphoric acid|Orthophosphoric acid|phosphate|pi in the unknown or cytosol or extracellular. Dipeptide transport via ABC system (cgly) (EC 3.6.3.23, 3.A.1.5.-), encoded by dppB [BSU12930] and dppC [BSU12940] and dppD [BSU12950] and dppE [BSU12960].
- ATP|Adenosine 5'-triphosphate|atp + Deoxyribose|2-Deoxy-beta-D-erythro-pentose|Thyminose|2-Deoxy-D-ribose|2-Deoxy-D-erythro-pentose, extracellular + H2O|Water|HO-|OH-|h2o → ADP|Adenosine 5'-diphosphate|adp + Deoxyribose|2-Deoxy-beta-D-erythro-pentose|Thyminose|2-Deoxy-D-ribose|2-Deoxy-D-erythro-pentose + H+|h+ + Orthophosphate|Phosphate|Phosphoric acid|Orthophosphoric acid|phosphate|pi in the unknown or cytosol or extracellular. Deoxyribose transport via ABC system (EC 3.6.3.17), encoded by rbsD [BSU35930] and rbsA [BSU35940] and rbsC [BSU35950] and rbsB [BSU35960].
- ATP|Adenosine 5'-triphosphate|atp + Fe2+|Fe(II)|Ferrous ion|Iron(2+), extracellular + H2O|Water|HO-|OH-|h2o → ADP|Adenosine 5'-diphosphate|adp + Fe2+|Fe(II)|Ferrous ion|Iron(2+) + H+|h+ + Orthophosphate|Phosphate|Phosphoric acid|Orthophosphoric acid|phosphate|pi in the unknown or cytosol or extracellular. Iron compound ABC uptake transporter ATP-binding protein;component of iron-uptake system(BSU01610);component of iron-uptake system(BSU01620);component of iron-uptake system(BSU01630);Iron compound ABC uptake transporter permease protein(BSU03800);Iron compound ABC uptake transporter permease protein(BSU03810);Iron compound ABC uptake transporter substrate-binding protein(BSU03830), encoded by (feuC [BSU01610] and feuB [BSU01620] and feuA [BSU01630]) or (pbtN [BSU03800] and pbtO [BSU03810] and pbtP [BSU03820] and pbtQ [BSU03830]).
- ATP|Adenosine 5'-triphosphate|atp + 2 Citrate|Citric acid|2-Hydroxy-1,2,3-propanetricarboxylic acid|2-Hydroxytricarballylic acid|citrate, extracellular + Fe3+|Fe(III)|Ferric ion|Iron(3+)|fe3, extracellular + H2O|Water|HO-|OH-|h2o → ADP|Adenosine 5'-diphosphate|adp + 2 Citrate|Citric acid|2-Hydroxy-1,2,3-propanetricarboxylic acid|2-Hydroxytricarballylic acid|citrate + Fe3+|Fe(III)|Ferric ion|Iron(3+)|fe3 + H+|h+ + Orthophosphate|Phosphate|Phosphoric acid|Orthophosphoric acid|phosphate|pi in the unknown or cytosol or extracellular. iron (III) dicitrate transport via ABC system, encoded by (sxzY [BSU08440] and sxzZ [BSU08450] and sxzA [BSU08460]) or feuV [BSU32940].
- ATP|Adenosine 5'-triphosphate|atp + H2O|Water|HO-|OH-|h2o + 2-Hydroxyethanesulfonate|2-Hydroxyethanesulfonic acid|2-Hydroxyethane-1-sulfonic acid|Isethionic acid|Isethionate, extracellular → ADP|Adenosine 5'-diphosphate|adp + H+|h+ + 2-Hydroxyethanesulfonate|2-Hydroxyethanesulfonic acid|2-Hydroxyethane-1-sulfonic acid|Isethionic acid|Isethionate + Orthophosphate|Phosphate|Phosphoric acid|Orthophosphoric acid|phosphate|pi in the unknown or cytosol or extracellular. Alkanesulfonates ABC transporter ATP-binding protein;Alkanesulfonates-binding protein(BSU08840);Alkanesulfonates transport system permease protein(BSU08850), encoded by ssuB [BSU08830] and ssuA [BSU08840] and ssuC [BSU08850].
- ATP|Adenosine 5'-triphosphate|atp + H2O|Water|HO-|OH-|h2o + Lactose|1-beta-D-Galactopyranosyl-4-alpha-D-glucopyranose|Milk sugar|alpha-Lactose|Anhydrous lactose|lactose|LACT, extracellular → ADP|Adenosine 5'-diphosphate|adp + H+|h+ + Lactose|1-beta-D-Galactopyranosyl-4-alpha-D-glucopyranose|Milk sugar|alpha-Lactose|Anhydrous lactose|lactose|LACT + Orthophosphate|Phosphate|Phosphoric acid|Orthophosphoric acid|phosphate|pi in the unknown or cytosol or extracellular. Predicted rhamnose oligosaccharide ABC transport system, substrate-binding component;Predicted rhamnose oligosaccharide ABC transport system, permease component 2(BSU06980);Predicted rhamnose oligosaccharide ABC transport system, permease component(BSU06990);ABC-type polysaccharide transport system, permease component(BSU07110) (EC 3.6.3.18), encoded by (yesO [BSU06970] and rhgP [BSU06980] and rhgQ [BSU06990]) or lplB [BSU07110].
- L-Cysteate|L-Cysteic acid|3-Sulfoalanine|2-Amino-3-sulfopropionic acid, extracellular + ATP|Adenosine 5'-triphosphate|atp + H2O|Water|HO-|OH-|h2o → L-Cysteate|L-Cysteic acid|3-Sulfoalanine|2-Amino-3-sulfopropionic acid + ADP|Adenosine 5'-diphosphate|adp + H+|h+ + Orthophosphate|Phosphate|Phosphoric acid|Orthophosphoric acid|phosphate|pi in the unknown or cytosol or extracellular. Alkanesulfonates ABC transporter ATP-binding protein;Alkanesulfonates-binding protein(BSU08840);Alkanesulfonates transport system permease protein(BSU08850), encoded by ssuB [BSU08830] and ssuA [BSU08840] and ssuC [BSU08850].
- ATP|Adenosine 5'-triphosphate|atp + H2O|Water|HO-|OH-|h2o + Lipoate|Lipoic acid|alpha-Lipoic acid|Thioctic acid, extracellular → ADP|Adenosine 5'-diphosphate|adp + H+|h+ + Lipoate|Lipoic acid|alpha-Lipoic acid|Thioctic acid + Orthophosphate|Phosphate|Phosphoric acid|Orthophosphoric acid|phosphate|pi in the unknown or cytosol or extracellular. lipoic acid transport via ABC system, no gene assigned.
- ATP|Adenosine 5'-triphosphate|atp + H2O|Water|HO-|OH-|h2o + Maltotriose|Amylotriose, extracellular → ADP|Adenosine 5'-diphosphate|adp + H+|h+ + Maltotriose|Amylotriose + Orthophosphate|Phosphate|Phosphoric acid|Orthophosphoric acid|phosphate|pi in the unknown or cytosol or extracellular. Maltotriose transport via ABC system (EC 3.6.3.18), no gene assigned.
- ATP|Adenosine 5'-triphosphate|atp + H2O|Water|HO-|OH-|h2o + Molybdate, extracellular → ADP|Adenosine 5'-diphosphate|adp + H+|h+ + Molybdate + Orthophosphate|Phosphate|Phosphoric acid|Orthophosphoric acid|phosphate|pi in the unknown or cytosol or extracellular. molybdate transport via ABC system (EC 3.6.3.29, 3.A.1.8.-), encoded by yvgK [BSU33370] and modA [BSU33380] and modB [BSU33390].
- ATP|Adenosine 5'-triphosphate|atp + H2O|Water|HO-|OH-|h2o + Methanesulfonic acid|methanesulfonate|Methanesulfonate, extracellular → ADP|Adenosine 5'-diphosphate|adp + H+|h+ + Methanesulfonic acid|methanesulfonate|Methanesulfonate + Orthophosphate|Phosphate|Phosphoric acid|Orthophosphoric acid|phosphate|pi in the unknown or cytosol or extracellular. Alkanesulfonates ABC transporter ATP-binding protein;Alkanesulfonates-binding protein(BSU08840);Alkanesulfonates transport system permease protein(BSU08850), encoded by ssuB [BSU08830] and ssuA [BSU08840] and ssuC [BSU08850].
- ATP|Adenosine 5'-triphosphate|atp + H2O|Water|HO-|OH-|h2o + Pyrophosphate|Pyrophosphoric acid|Diphosphate|PPi|diphosphate|pyrophosphate, extracellular → ADP|Adenosine 5'-diphosphate|adp + H+|h+ + Orthophosphate|Phosphate|Phosphoric acid|Orthophosphoric acid|phosphate|pi + Pyrophosphate|Pyrophosphoric acid|Diphosphate|PPi|diphosphate|pyrophosphate in the unknown or cytosol or extracellular. diphosphate transport in via ABC system, no gene assigned.
- ATP|Adenosine 5'-triphosphate|atp + H2O|Water|HO-|OH-|h2o + Puromycin → ADP|Adenosine 5'-diphosphate|adp + H+|h+ + Orthophosphate|Phosphate|Phosphoric acid|Orthophosphoric acid|phosphate|pi + Puromycin, extracellular in the unknown or cytosol or extracellular. resistance to puromycin, nerfloxacin, tosufloxacin, but not CCCP (EC 3.6.3.44), encoded by mdr [BSU03070].
- ATP|Adenosine 5'-triphosphate|atp + H2O|Water|HO-|OH-|h2o + Sulfoacetate|Sulfoacetic acid|sulfoacetate, extracellular → ADP|Adenosine 5'-diphosphate|adp + H+|h+ + Orthophosphate|Phosphate|Phosphoric acid|Orthophosphoric acid|phosphate|pi + Sulfoacetate|Sulfoacetic acid|sulfoacetate in the unknown or cytosol or extracellular. Alkanesulfonates ABC transporter ATP-binding protein;Alkanesulfonates-binding protein(BSU08840);Alkanesulfonates transport system permease protein(BSU08850), encoded by ssuB [BSU08830] and ssuA [BSU08840] and ssuC [BSU08850].
- ATP|Adenosine 5'-triphosphate|atp + H2O|Water|HO-|OH-|h2o + Hg2+|Mercury (charged +2)|Mercury(2+)|Mercuric ion → ADP|Adenosine 5'-diphosphate|adp + H+|h+ + Hg2+|Mercury (charged +2)|Mercury(2+)|Mercuric ion, extracellular + Orthophosphate|Phosphate|Phosphoric acid|Orthophosphoric acid|phosphate|pi in the unknown or cytosol or extracellular. Copper-translocating P-type ATPase (EC 3.6.3.4)|Lead, cadmium, zinc and mercury transporting ATPase (EC 3.6.3.3) (EC 3.6.3.5), encoded by cadA [BSU33490] or pfeT [BSU13850].
- ATP|Adenosine 5'-triphosphate|atp + H2O|Water|HO-|OH-|h2o + Lead|Pb|Pb2+ → ADP|Adenosine 5'-diphosphate|adp + H+|h+ + Lead|Pb|Pb2+, extracellular + Orthophosphate|Phosphate|Phosphoric acid|Orthophosphoric acid|phosphate|pi in the unknown or cytosol or extracellular. Copper-translocating P-type ATPase (EC 3.6.3.4)|Lead, cadmium, zinc and mercury transporting ATPase (EC 3.6.3.3) (EC 3.6.3.5), encoded by cadA [BSU33490] or pfeT [BSU13850].
- ATP|Adenosine 5'-triphosphate|atp + Glycine|Aminoacetic acid|Gly|glycine, extracellular + H2O|Water|HO-|OH-|h2o → ADP|Adenosine 5'-diphosphate|adp + Glycine|Aminoacetic acid|Gly|glycine + H+|h+ + Orthophosphate|Phosphate|Phosphoric acid|Orthophosphoric acid|phosphate|pi in the unknown or cytosol or extracellular. Glycine betaine ABC transport system, ATP-binding protein OpuAA (EC 3.6.3.32);Glycine betaine ABC transport system, permease protein OpuAB(BSU02990);Glycine betaine ABC transport system, glycine betaine-binding protein OpuAC(BSU03000) (EC 3.6.3.21), encoded by opuAA [BSU02980] and opuAB [BSU02990] and opuAC [BSU03000].
- H+|h+, extracellular + Nitrite|nitrite → H+|h+ + Nitrite|nitrite, extracellular in the unknown or cytosol or extracellular. Nitrate/nitrite transporter, encoded by narK [BSU37320].
- H+|h+, extracellular + L-Ornithine|(S)-2,5-Diaminovaleric acid|(S)-2,5-Diaminopentanoic acid|(S)-2,5-Diaminopentanoate|Ornithine|2,5-Diaminovaleric acid|2,5-Diaminopentanoic acid|2,5-Diaminopentanoate|L-ornithine|ornithine|l-ornithine, extracellular → H+|h+ + L-Ornithine|(S)-2,5-Diaminovaleric acid|(S)-2,5-Diaminopentanoic acid|(S)-2,5-Diaminopentanoate|Ornithine|2,5-Diaminovaleric acid|2,5-Diaminopentanoic acid|2,5-Diaminopentanoate|L-ornithine|ornithine|l-ornithine in the unknown or cytosol or extracellular. Arginine/ornithine antiporter ArcD, encoded by lysP [BSU33330].
- H+|h+, extracellular + Thiamin|Thiamine|Vitamin B1|Aneurin|Antiberiberi factor|thiamine|THI, extracellular → H+|h+ + Thiamin|Thiamine|Vitamin B1|Aneurin|Antiberiberi factor|thiamine|THI in the unknown or cytosol or extracellular. Xanthine/uracil/thiamine/ascorbate permease family protein;Cytosine/purine/uracil/thiamine/allantoin permease family protein(BSU36470), encoded by pucI [BSU36470] or pbuG [BSU06370] or pbuO [BSU29990].
- Phosphoenolpyruvate|Phosphoenolpyruvic acid|PEP|phosphoenolpyruvate + alpha,alpha-Trehalose|alpha,alpha'-Trehalose|Trehalose|trehalose|TRHL, extracellular → Pyruvate|Pyruvic acid|2-Oxopropanoate|2-Oxopropanoic acid|Pyroracemic acid|pyruvate + alpha,alpha'-Trehalose 6-phosphate|Trehalose 6-phosphate|trehalose 6-phosphate|D-trehalose-6-phosphate in the unknown or cytosol or extracellular. PTS system, trehalose-specific IIB component (EC 2.7.1.69)|PTS system, trehalose-specific IIC component (EC 2.7.1.69);Phosphoenolpyruvate-protein phosphotransferase of PTS system (EC 2.7.3.9)(BSU13910);Phosphocarrier protein of PTS system(BSU13900), encoded by ptsH [BSU13900] and ptsI [BSU13910] and treP [BSU07800].
- D-Glucose|Grape sugar|alpha-D-Glucose|Dextrose|alpha-D-glucose|D-glucose|Glucose|glucose, extracellular + Phosphoenolpyruvate|Phosphoenolpyruvic acid|PEP|phosphoenolpyruvate → D-Glucose 6-phosphate|Glucose 6-phosphate|Robison ester|alpha-D-Glucose 6-phosphate|D-Glucose6-phosphate|alpha-D-glucose-6-phosphate|D-glucose-6-phosphate|D-glucose 6-phosphate|glucose-6-phosphate + Pyruvate|Pyruvic acid|2-Oxopropanoate|2-Oxopropanoic acid|Pyroracemic acid|pyruvate in the unknown or cytosol or extracellular. PTS system, glucose-specific IIBC component (EC 2.7.1.69);PTS system, maltose and glucose-specific IIB component (EC 2.7.1.69)|PTS system, maltose and glucose-specific IIC component (EC 2.7.1.69)(BSU08200);Phosphoenolpyruvate-protein phosphotransferase of PTS system (EC 2.7.3.9)(BSU13910);PTS system, glucose-specific IIA component (EC 2.7.1.69)|PTS system, glucose-specific IIB component (EC 2.7.1.69)|PTS system, glucose-specific IIC component (EC 2.7.1.69)(BSU13890);PTS system, glucose-specific IIA component(BSU22230);Phosphocarrier protein of PTS system(BSU13900), encoded by (ptsG [BSU13890] and ptsH [BSU13900] and ptsI [BSU13910]) or (malP [BSU08200] and ptsH [BSU13900] and ptsI [BSU13910]) or (murP [BSU01680] and ptsH [BSU13900] and ptsI [BSU13910]) or (ptsJ [BSU40120] and ptsH [BSU13900] and ptsI [BSU13910]) or (ypqE [BSU22230] and ptsH [BSU13900] and ptsI [BSU13910]).
- N-Acetyl-D-glucosamine|N-Acetylchitosamine|2-Acetamido-2-deoxy-D-glucose|GlcNAc, extracellular + Phosphoenolpyruvate|Phosphoenolpyruvic acid|PEP|phosphoenolpyruvate → N-Acetyl-D-glucosamine 6-phosphate|N-acetyl-D-glucosamine 6-phosphate + Pyruvate|Pyruvic acid|2-Oxopropanoate|2-Oxopropanoic acid|Pyroracemic acid|pyruvate in the unknown or cytosol or extracellular. PTS system, N-acetylglucosamine-specific IIB component (EC 2.7.1.69)|PTS system, N-acetylglucosamine-specific IIC component (EC 2.7.1.69);Phosphoenolpyruvate-protein phosphotransferase of PTS system (EC 2.7.3.9)(BSU13910);Phosphocarrier protein of PTS system(BSU13900), encoded by ptsH [BSU13900] and ptsI [BSU13910] and nagP [BSU07700].
- Cellobiose|1-beta-D-Glucopyranosyl-4-D-glucopyranose|cellobiose|CELB, extracellular + Phosphoenolpyruvate|Phosphoenolpyruvic acid|PEP|phosphoenolpyruvate → 6-Phospho-beta-D-glucosyl-(1,4)-D-glucose|cellobiose-6-phoshate|6-phospho-beta-D-glucoside-(1,4)-D-glucose|cellobiose 6-phoshate + Pyruvate|Pyruvic acid|2-Oxopropanoate|2-Oxopropanoic acid|Pyroracemic acid|pyruvate in the unknown or cytosol or extracellular. PTS system, cellobiose-specific IIB component (EC 2.7.1.69);PTS system, cellobiose-specific IIB component (EC 2.7.1.69)|PTS system, lichenan-, cellobiose-specific IIB component (EC 2.7.1.69)(BSU38590);PTS system, cellobiose-specific IIA component (EC 2.7.1.69)(BSU05820);PTS system, cellobiose-specific IIA component (EC 2.7.1.69)(BSU38570);PTS system, cellobiose-specific IIC component (EC 2.7.1.69)(BSU05830);PTS system, cellobiose-specific IIC component (EC 2.7.1.69)(BSU38390);PTS system, cellobiose-specific IIC component (EC 2.7.1.69)(BSU38580), encoded by (ywbA [BSU38390] and licA [BSU38570] and licB [BSU38590]) or (licA [BSU38570] and licC [BSU38580] and licB [BSU38590]) or (gmuB [BSU05810] and gmuA [BSU05820] and gmuC [BSU05830]).
- D-Fructose|Levulose|Fruit sugar|D-arabino-Hexulose|beta-D-Fructose|beta-Fruit sugar|beta-D-arabino-Hexulose|beta-Levulose|Fructose|arabino-Hexulose|D-fructose|fructose, extracellular + Phosphoenolpyruvate|Phosphoenolpyruvic acid|PEP|phosphoenolpyruvate → D-Fructose 1-phosphate|D-Fructose1-phosphate|D-fructose-1-phosphate|D-fructose 1-phosphate|Fructose 1-phosphate|fructose-1-phosphate + Pyruvate|Pyruvic acid|2-Oxopropanoate|2-Oxopropanoic acid|Pyroracemic acid|pyruvate in the unknown or cytosol or extracellular. PTS system, fructose-specific IIB component (EC 2.7.1.69);PTS system, fructose-specific IIA component (EC 2.7.1.69)|PTS system, fructose-specific IIB component (EC 2.7.1.69)|PTS system, fructose-specific IIC component (EC 2.7.1.69)(BSU14400);PTS system, fructose-specific IIA component (EC 2.7.1.69)(BSU27070);Phosphocarrier protein of PTS system(BSU13900);PTS system, fructose-specific IID component (EC 2.7.1.69)(BSU27040);PTS system, fructose-specific IIC component (EC 2.7.1.69)(BSU27050), encoded by (ptsH [BSU13900] and fruA [BSU14400] and levG [BSU27040]) or (ptsH [BSU13900] and levG [BSU27040] and levF [BSU27050] and levE [BSU27060] and levD [BSU27070]).
- Fe3+|Fe(III)|Ferric ion|Iron(3+)|fe3, extracellular → Fe3+|Fe(III)|Ferric ion|Iron(3+)|fe3 in the unknown or cytosol or extracellular. FE3t4, encoded by efeB [BSU38260] and efeM [BSU38270].
- Nicotinate|Nicotinic acid|Niacin|3-Pyridinecarboxylic acid|nicotinate, extracellular ⇌ Nicotinate|Nicotinic acid|Niacin|3-Pyridinecarboxylic acid|nicotinate in the unknown or cytosol or extracellular. NACUP, no gene assigned.
- NH3|Ammonia|Ammonium|NH4+|NH4plus|nh4+, extracellular ⇌ NH3|Ammonia|Ammonium|NH4+|NH4plus|nh4+ in the unknown or cytosol or extracellular. Ammonium transporter, encoded by amtB [BSU36510].
- CO2|Carbon dioxide|co2, extracellular ⇌ CO2|Carbon dioxide|co2 in the unknown or cytosol or extracellular. CO2 transport via diffusion, no gene assigned.
- Oxygen|O2|o2|dioxygen, extracellular ⇌ Oxygen|O2|o2|dioxygen in the unknown or cytosol or extracellular. O2 transport via diffusion, no gene assigned.
- L-Arabitol|L-Arabinol|L-Arabinitol|L-Lyxitol, extracellular ⇌ L-Arabitol|L-Arabinol|L-Arabinitol|L-Lyxitol in the unknown or cytosol or extracellular. L-arabinitol transport via passive diffusion, no gene assigned.
- D-Arabinose, extracellular ⇌ D-Arabinose in the unknown or cytosol or extracellular. D-arabinose reversible transport, no gene assigned.
- Arsenic acid|Orthoarsenic acid|Arsenate ion|Arsenate|arsenate → Arsenic acid|Orthoarsenic acid|Arsenate ion|Arsenate|arsenate, extracellular in the unknown or cytosol or extracellular. Arsenic efflux pump protein;Arsenical-resistance protein ACR3(BSU25790);Arsenical pump membrane protein(BSU36030), encoded by arsB [BSU25790] or ywrK [BSU36030] or arsF [BSU05340].
- Arsenite|arsenite ⇌ Arsenite|arsenite, extracellular in the unknown or cytosol or extracellular. Arsenic efflux pump protein;Arsenical-resistance protein ACR3(BSU25790);Arsenical pump membrane protein(BSU36030), encoded by arsB [BSU25790] or ywrK [BSU36030] or arsF [BSU05340].
- Glycerone|Dihydroxyacetone|1,3-Dihydroxyacetone|1,3-Dihydroxy-2-propanone|1,3-Dihydroxypropan-2-one, extracellular ⇌ Glycerone|Dihydroxyacetone|1,3-Dihydroxyacetone|1,3-Dihydroxy-2-propanone|1,3-Dihydroxypropan-2-one in the unknown or cytosol or extracellular. Dihydroxyacetone transport via facilitated diffusion, no gene assigned.
- D-Glucosamine 6-phosphate|D-Glucosamine phosphate|D-Glucosamine6-phosphate|D-glucosamine 6-phosphate|d-glucosamine-6-phosphate, extracellular ⇌ D-Glucosamine 6-phosphate|D-Glucosamine phosphate|D-Glucosamine6-phosphate|D-glucosamine 6-phosphate|d-glucosamine-6-phosphate in the unknown or cytosol or extracellular. D-glucosamine 6-phosphate reversible uniport, no gene assigned.
- Glycogen|glycogen, extracellular ⇌ Glycogen|glycogen in the unknown or cytosol or extracellular. Glycogen transport in, no gene assigned.
- Glycerol|Glycerin|1,2,3-Trihydroxypropane|1,2,3-Propanetriol|glycerol|GLYC ⇌ Glycerol|Glycerin|1,2,3-Trihydroxypropane|1,2,3-Propanetriol|glycerol|GLYC, extracellular in the unknown or cytosol or extracellular. Glycerol uptake facilitator protein, encoded by glpF [BSU09280].
- Magnesium|Mg2+|magnesium|Mg|Mg(2+), extracellular → Magnesium|Mg2+|magnesium|Mg|Mg(2+) in the unknown or cytosol or extracellular. Magnesium and cobalt transport protein CorA;Magnesium transporter(BSU13300);Magnesium and cobalt transport protein corA(BSU24740) (EC 1.A.35.-.-), encoded by mgtE [BSU13300] or yqxL [BSU24740] or yfjQ [BSU08000].
- L-Sorbose|L-xylo-Hexulose, extracellular ⇌ L-Sorbose|L-xylo-Hexulose in the unknown or cytosol or extracellular. L-sorbose reversible transport, no gene assigned.
- Urea|Carbamide|urea, extracellular ⇌ Urea|Carbamide|urea in the unknown or cytosol or extracellular. Urea transport via facilitate diffusion, no gene assigned.
- Hydrogen sulfide|Hydrogen-sulfide|H2S|Hydrogensulfide|Sulfide|h2s|Thioether, extracellular ⇌ Hydrogen sulfide|Hydrogen-sulfide|H2S|Hydrogensulfide|Sulfide|h2s|Thioether in the unknown or cytosol or extracellular. h2s transport (diffusion), no gene assigned.
- Phenethylamine|2-Phenylethylamine|beta-Phenylethylamine|Phenylethylamine, extracellular ⇌ Phenethylamine|2-Phenylethylamine|beta-Phenylethylamine|Phenylethylamine in the unknown or cytosol or extracellular. Phenethylamine transport in via proton symport, no gene assigned.
- Maltose|Malt sugar|1-alpha-D-Glucopyranosyl-4-alpha-D-glucopyranose|maltose, extracellular + Phosphoenolpyruvate|Phosphoenolpyruvic acid|PEP|phosphoenolpyruvate → Maltose 6'-phosphate|D-maltose-6-phosphate|Maltose 6-phosphate|maltose-6-phosphate|maltose 6-phosphate + Pyruvate|Pyruvic acid|2-Oxopropanoate|2-Oxopropanoic acid|Pyroracemic acid|pyruvate in the unknown or cytosol or extracellular. PTS system, maltose and glucose-specific IIB component (EC 2.7.1.69)|PTS system, maltose and glucose-specific IIC component (EC 2.7.1.69);Phosphoenolpyruvate-protein phosphotransferase of PTS system (EC 2.7.3.9)(BSU13910);Phosphocarrier protein of PTS system(BSU13900), encoded by ptsH [BSU13900] and ptsI [BSU13910] and malP [BSU08200].
- D-Mannose|Mannose|Seminose|Carubinose|D-mannose|mannose|MANN, extracellular + Phosphoenolpyruvate|Phosphoenolpyruvic acid|PEP|phosphoenolpyruvate → D-Mannose 6-phosphate|D-Mannose6-phosphate|D-mannose-6-phosphate|D-mannose 6-phosphate + Pyruvate|Pyruvic acid|2-Oxopropanoate|2-Oxopropanoic acid|Pyroracemic acid|pyruvate in the unknown or cytosol or extracellular. Phosphocarrier protein of PTS system, encoded by manP [BSU12010] and ptsH [BSU13900] and ptsI [BSU13910].
- Phosphoenolpyruvate|Phosphoenolpyruvic acid|PEP|phosphoenolpyruvate + Sucrose|Cane sugar|Saccharose|1-alpha-D-Glucopyranosyl-2-beta-D-fructofuranoside|sucrose|SUCR, extracellular → Pyruvate|Pyruvic acid|2-Oxopropanoate|2-Oxopropanoic acid|Pyroracemic acid|pyruvate + Sucrose 6-phosphate|Sucrose 6F-phosphate|sucrose-6-phosphate|sucrose 6-phosphate|Sucrose-6-phosphate|6-Phosphosucrose|6-O-Phosphonosucrose|beta-D-Fructofuranosyl-6-O-phosphono-alpha-D-glucopyranoside in the unknown or cytosol or extracellular. Phosphoenolpyruvate-protein phosphotransferase of PTS system (EC 2.7.3.9);PTS system, sucrose-specific IIB component (EC 2.7.1.69)|PTS system, sucrose-specific IIC component (EC 2.7.1.69)(BSU38050);PTS system, sucrose-specific IIB component; PTS system, sucrose-specific IIC component(BSU38410);Phosphocarrier protein of PTS system(BSU13900), encoded by ptsH [BSU13900] and ptsI [BSU13910] and sacP [BSU38050].